# Biosynthesis of nucleotide sugars - Streptococcus australis
KEGG pathway saup01250
Organism: Streptococcus australis (Prokaryotes > Bacteria > Bacilli > Streptococcus)
Projected from a reference pathway through KEGG orthologs, so not all of it need apply to this organism.
Class: Pathway map

UDP-MurNAc biosynthesis, Fru-6P => UDP-MurNAc (module M00995, complete in this genome)
Step 1: D-Fructose 6-phosphate => D-Glucosamine 6-phosphate. L-Glutamine + D-Fructose 6-phosphate <=> L-Glutamate + D-Glucosamine 6-phosphate (R00768, EC 2.6.1.16). Catalysed by glutamine---fructose-6-phosphate transaminase (isomerizing): glmS (NCTC3168_00435).
Step 2: D-Glucosamine 6-phosphate => alpha-D-Glucosamine 1-phosphate. alpha-D-Glucosamine 1-phosphate <=> D-Glucosamine 6-phosphate (R02060, EC 5.4.2.10). Catalysed by phosphoglucosamine mutase: glmM_1 (NCTC3168_00011), glmM_2 (NCTC3168_01985).
Step 3: alpha-D-Glucosamine 1-phosphate => N-Acetyl-alpha-D-glucosamine 1-phosphate. Acetyl-CoA + alpha-D-Glucosamine 1-phosphate <=> CoA + N-Acetyl-alpha-D-glucosamine 1-phosphate (R05332, EC 2.3.1.157). Catalysed by bifunctional UDP-N-acetylglucosamine pyrophosphorylase / glucosamine-1-phosphate N-acetyltransferase: glmU (NCTC3168_00109).
Step 4: N-Acetyl-alpha-D-glucosamine 1-phosphate => UDP-N-acetyl-alpha-D-glucosamine. UTP + N-Acetyl-alpha-D-glucosamine 1-phosphate <=> Diphosphate + UDP-N-acetyl-alpha-D-glucosamine (R00416, EC 2.7.7.23). Catalysed by bifunctional UDP-N-acetylglucosamine pyrophosphorylase / glucosamine-1-phosphate N-acetyltransferase: glmU.
Step 5: UDP-N-acetyl-alpha-D-glucosamine => UDP-N-acetyl-3-(1-carboxyvinyl)-D-glucosamine. Phosphoenolpyruvate + UDP-N-acetyl-alpha-D-glucosamine <=> UDP-N-acetyl-3-(1-carboxyvinyl)-D-glucosamine + Orthophosphate (R00660, EC 2.5.1.7). Catalysed by UDP-N-acetylglucosamine 1-carboxyvinyltransferase: murA (NCTC3168_00025), murZ (NCTC3168_01520).
Step 6: UDP-N-acetyl-3-(1-carboxyvinyl)-D-glucosamine => UDP-N-acetylmuramate. UDP-N-acetylmuramate + NAD+ <=> UDP-N-acetyl-3-(1-carboxyvinyl)-D-glucosamine + NADH + H+ (R03191, EC 1.3.1.98). Catalysed by UDP-N-acetylmuramate dehydrogenase: murB (NCTC3168_01479). Alternatively: UDP-N-acetylmuramate + NADP+ <=> UDP-N-acetyl-3-(1-carboxyvinyl)-D-glucosamine + NADPH + H+ (R03192, EC 1.3.1.98). Catalysed by UDP-N-acetylmuramate dehydrogenase: murB.

dTDP-L-Rha biosynthesis, Glc-1P => dTDP-L-Rha (module M00793, complete in this genome)
Step 1: D-Glucose 1-phosphate => dTDP-glucose. dTTP + D-Glucose 1-phosphate <=> Diphosphate + dTDP-glucose (R02328, EC 2.7.7.24). Catalysed by glucose-1-phosphate thymidylyltransferase: rmlA (NCTC3168_01862).
Step 2: dTDP-glucose => dTDP-4-oxo-6-deoxy-D-glucose. dTDP-glucose <=> dTDP-4-oxo-6-deoxy-D-glucose + H2O (R06513, EC 4.2.1.46). Catalysed by dTDP-glucose 4,6-dehydratase: rmlB (NCTC3168_01860).
Step 3: dTDP-4-oxo-6-deoxy-D-glucose <=> dTDP-4-dehydro-beta-L-rhamnose (R06514, EC 5.1.3.13). Catalysed by dTDP-4-dehydrorhamnose 3,5-epimerase: cps19fO (NCTC3168_01861).
Step 4: dTDP-4-dehydro-beta-L-rhamnose => dTDP-L-rhamnose. dTDP-L-rhamnose + NADP+ <=> dTDP-4-dehydro-beta-L-rhamnose + NADPH + H+ (R02777, EC 1.1.1.133). Catalysed by dTDP-4-dehydrorhamnose reductase: rmlD (NCTC3168_01491).

UDP-Glc biosynthesis, Glc => UDP-Glc (module M00549, complete in this genome)
Step 1: alpha-D-Glucose => alpha-D-Glucose 6-phosphate. ATP + alpha-D-Glucose <=> ADP + alpha-D-Glucose 6-phosphate (R01786, EC 2.7.1.2). Catalysed by glucokinase: glcK (NCTC3168_01628).
Step 2: alpha-D-Glucose 6-phosphate => D-Glucose 1-phosphate. D-Glucose 1-phosphate <=> alpha-D-Glucose 6-phosphate (R00959, EC 5.4.2.2). Catalysed by phosphoglucomutase: pgmA (NCTC3168_01743).
Step 3: D-Glucose 1-phosphate => UDP-glucose. UTP + D-Glucose 1-phosphate <=> Diphosphate + UDP-glucose (R00289, EC 2.7.7.9). Catalysed by UTP--glucose-1-phosphate uridylyltransferase: galU (NCTC3168_00916).

UDP-Gal biosynthesis, Gal => UDP-Gal (module M00554, complete in this genome)
Step 1: alpha-D-Galactose => alpha-D-Galactose 1-phosphate. ATP + alpha-D-Galactose <=> ADP + alpha-D-Galactose 1-phosphate (R01092, EC 2.7.1.6). Catalysed by galactokinase: galK (NCTC3168_01923).
Step 2: alpha-D-Galactose 1-phosphate => UDP-alpha-D-galactose. UDP-glucose + alpha-D-Galactose 1-phosphate <=> D-Glucose 1-phosphate + UDP-alpha-D-galactose (R00955, EC 2.7.7.12). Catalysed by UDPglucose--hexose-1-phosphate uridylyltransferase: galT (NCTC3168_01921).

UDP-Galf biosynthesis, UDP-Glc => UDP-Galf (module M01004, complete in this genome)
Step 1: UDP-glucose <=> UDP-alpha-D-galactose (R00291, EC 5.1.3.2). Catalysed by UDP-glucose 4-epimerase: galE (NCTC3168_01920).
Step 2: UDP-alpha-D-galactose <=> UDP-alpha-D-galactofuranose (R00505, EC 5.4.99.9). Catalysed by UDP-galactopyranose mutase: glf (NCTC3168_00870).

Further reactions
* D-Fructose 6-phosphate <=> D-Mannose 6-phosphate. D-Mannose 6-phosphate <=> D-Fructose 6-phosphate (R00772, EC 5.3.1.8). Catalysed by mannose-6-phosphate isomerase: manA (NCTC3168_01138).
* UDP-N-acetyl-alpha-D-glucosamine <=> UDP-N-acetyl-D-mannosamine (R00420, EC 5.1.3.14). Catalysed by UDP-N-acetylglucosamine 2-epimerase (non-hydrolysing): mnaA (NCTC3168_00564), wecB (NCTC3168_00864).
* D-Glucose 1-phosphate => ADP-glucose. ATP + D-Glucose 1-phosphate <=> Diphosphate + ADP-glucose (R00948, EC 2.7.7.27). Catalysed by glucose-1-phosphate adenylyltransferase: glgD (NCTC3168_00038), glgC (NCTC3168_00039).
* alpha-D-Glucose 6-phosphate <=> D-Fructose 6-phosphate (R13199, EC 5.3.1.9). Catalysed by glucose-6-phosphate isomerase: gpi (NCTC3168_00905).
* UDP-L-arabinose <=> UDP-L-arabinofuranose (R09009, EC 5.4.99.9). Catalysed by UDP-galactopyranose mutase: glf.
* D-Fructose => D-Fructose 6-phosphate. ATP + D-Fructose <=> ADP + D-Fructose 6-phosphate (R00760, EC 2.7.1.4). Catalysed by fructokinase: scrK (NCTC3168_01134).

Modules complete in this genome
* UDP-Glc biosynthesis, Glc => UDP-Glc (M00549)
* UDP-Gal biosynthesis, Gal => UDP-Gal (M00554)
* dTDP-L-Rha biosynthesis, Glc-1P => dTDP-L-Rha (M00793)
* UDP-GlcNAc biosynthesis, prokaryotes, Fru-6P => UDP-GlcNAc (M00909)
* UDP-MurNAc biosynthesis, Fru-6P => UDP-MurNAc (M00995)
* UDP-Galf biosynthesis, UDP-Glc => UDP-Galf (M01004)
